iMM904_peroxisome_fbc2 (silicolife/yeastchassis): Riboflavin Metabolism
Organism: Saccharomyces cerevisiae S288C
14 reactions and 11 genes.

reaction | equation | compartment | EC | gene rule | PMID
acid phosphatase extracellular secreted | FMN + H2O => Phosphate + Riboflavin | extra_organism | 3.1.3.2 | PHO11 or PHO5 | -
3 4 Dihydroxy 2 butanone 4 phosphate synthase | D Ribulose 5 phosphate => 3 4 dihydroxy 2 butanone 4 phosphate + Formate + H | cytosol | 4.1.99.12 | RIB3 | -
riboflavin synthase | 4 1 D Ribitylamino 5 aminouracil + 3 4 dihydroxy 2 butanone 4 phosphate => 6 7 Dimethyl 8 1 D ribityl lumazine + 2 H2O + Phosphate | cytosol | 2.5.1.9 | RIB4 | -
riboflavin synthase | 2 6 7 Dimethyl 8 1 D ribityl lumazine => 4 1 D Ribitylamino 5 aminouracil + Riboflavin | cytosol | 2.5.1.9 | RIB5 | -
riboflavin kinase | ATP + Riboflavin => ADP + FMN + H | cytosol | 2.7.1.26 | FMN1 | -
FMN adenylyltransferase | ATP + FMN + H => FAD + Diphosphate | cytosol | 2.7.7.2 | FAD1 | -
FMN reductase | FMN + H + Nicotinamide adenine dinucleotide reduced => Reduced FMN + NAD+ | cytosol | 1.5.1.-, 1.5.1.36, 1.5.1.39 | LOT6 | -
FMN reductase | FMN + H + Nicotinamide adenine dinucleotide phosphate reduced => Reduced FMN + NADP+ | cytosol | 1.5.1.-, 1.5.1.38, 1.5.1.39 | LOT6 | -
GTP cyclohydrolase II | GTP + 3 H2O => 2 5 Diamino 6 hydroxy 4 5 phosphoribosylamino pyrimidine + Formate + 2 H + Diphosphate | cytosol | 3.5.4.25 | RIB1 | -
2 5 diamino 6 ribosylamino 4 3H pyrimidinone 5 phosphate reductase nadph | 2 5 Diamino 6 hydroxy 4 5 phosphoribosylamino pyrimidine + H + Nicotinamide adenine dinucleotide phosphate reduced => 2 5 diamino 6 ribitylamino 4 3H pyrimidinone 5 phosphate + NADP+ | cytosol | - | RIB7 | -
2 5 diamino 6 ribitylamino 4 3H pyrimidinone 5 phosphate deaminase | 2 5 diamino 6 ribitylamino 4 3H pyrimidinone 5 phosphate + H + H2O => 5 Amino 6 5 phosphoribitylamino uracil + Ammonium | cytosol | - | RIB2 | -
pyrimidine phosphatase | 5 Amino 6 5 phosphoribitylamino uracil + H2O => 4 1 D Ribitylamino 5 aminouracil + Phosphate | cytosol | 3.1.3.-, 3.1.3.104 | - | -
riboflavin kinase mitochondrial | ATP + Riboflavin => ADP + FMN + H | mitochondria | 2.7.1.26 | FMN1 | -
FMN adenylyltransferase | ATP + FMN + H => FAD + Diphosphate | mitochondria | 2.7.7.2 | - | -

Genes: PHO11, PHO5, RIB3, RIB7, RIB2, FAD1, LOT6, RIB1, FMN1, RIB4, RIB5